De Novo Triacylglycerol Biosynthesis TG(i-20:0/a-21:0/i-18:0) (SMP0040325, PW041229)

Organism: Homo sapiens
Category: Metabolic

Summary
A triglyceride (TG, triacylglycerol, TAG, or triacylglyceride) is an ester derived from glycerol and three fatty acids. Triglycerides are the main constituents of body fat in humans and other animals, as well as vegetable fat. They are also present in the blood to enable the bidirectional transference of adipose fat and blood glucose from the liver, and are a major component of human skin oils. (Wikipedia) De novo biosynthesis of triglycerides is also known as the phosphatidic acid pathway, and it is mainly associated with the liver and adipose tissue. All membrane-localized enzymes are coloured dark green in the image. First, dihydroxyacetone phosphate (or glycerone phosphate) from glycolysis is used by the cytosolic enzyme glycerol-3-phosphate dehydrogenase [NAD(+)] to synthesize sn-glycerol 3-phosphate. Second, the mitochondrial outer membrane enzyme glycerol-3-phosphate acyltransferase esterifies an acyl-group to the sn-1 position of sn-glycerol 3-phosphate to form 1-acyl-sn-glycerol 3-phosphate (lysophosphatidic acid or LPA). The next three steps are localized to the endoplasmic reticulum membrane. The enzyme 1-acyl-sn-glycerol-3-phosphate acyltransferase converts LPA into phosphatidic acid (1,2-diacyl-sn-glycerol 3-phosphate) by esterifying an acyl-group to the sn-2 position of the glycerol backbone. Next, magnesium-dependent phosphatidate phosphatase catalyzes the conversion of phosphatidic acid into diacylglycerol. Last, the enzyme diacylglycerol O-acyltransferase synthesizes triacylglycerol from diacylglycerol and a fatty acyl-CoA.

Proteins
Glycerol-3-phosphate acyltransferase 1, mitochondrial (GPAM, Q9HCL2); Glycerol-3-phosphate dehydrogenase [NAD(+)], cytoplasmic (GPD1, P21695); 1-acyl-sn-glycerol-3-phosphate acyltransferase alpha (AGPAT1, Q99943); Diacylglycerol O-acyltransferase 1 (DGAT1, O75907); Phosphatidate phosphatase LPIN1 (LPIN1, Q14693)

Metabolites
Anteisoheneicosanoyl-CoA; Coenzyme A; DG(i-20:0/a-21:0/0:0); Dihydroxyacetone phosphate; Glycerol 3-phosphate; Hydrogen Ion; Isoeicosanoyl-CoA; Isooctadecanoyl-CoA; LPA(i-20:0/0:0); NAD; NADH; PA(i-20:0/a-21:0); Phosphate; TG(i-20:0/a-21:0/i-18:0); Water

Reactions
1. NADH + Dihydroxyacetone phosphate + Hydrogen Ion => NAD + Glycerol 3-phosphate; catalysed by Glycerol-3-phosphate dehydrogenase [NAD(+)], cytoplasmic (GPD1)
2. Isoeicosanoyl-CoA + Glycerol 3-phosphate => Coenzyme A + LPA(i-20:0/0:0); catalysed by Glycerol-3-phosphate acyltransferase 1, mitochondrial (GPAM)
3. LPA(i-20:0/0:0) + Anteisoheneicosanoyl-CoA => Coenzyme A + PA(i-20:0/a-21:0); catalysed by 1-acyl-sn-glycerol-3-phosphate acyltransferase alpha (AGPAT1)
4. PA(i-20:0/a-21:0) + Water => DG(i-20:0/a-21:0/0:0) + Phosphate; catalysed by Phosphatidate phosphatase LPIN1 (LPIN1)
5. Isooctadecanoyl-CoA + DG(i-20:0/a-21:0/0:0) => Coenzyme A + TG(i-20:0/a-21:0/i-18:0); catalysed by Diacylglycerol O-acyltransferase 1 (DGAT1)

Linked pathways
Glycolysis via Dihydroxyacetone phosphate

References
PMID 18238778, PMID 21873652, PMID 16214399, PMID 8944226, PMID 24549054, PMID 7772607, PMID 14702039, PMID 17974005